One subsystem of Path2Models BMID000000141568, a genome-scale metabolic model of Gluconacetobacter diazotrophicus (strain ATCC 49037 / DSM 5601 / PAl5): 20 reactions and 38 genes.
The model assigns no subsystems; reactions are grouped by the KEGG pathway of their KEGG reaction, so a group may be only a fragment of its pathway. Arrows are two-way because the pipeline did not curate directions.

1. (S)-3-Hydroxybutanoyl-CoA hydro-lyase, EC 4.2.1.-, 4.2.1.116, 4.2.1.17, 4.2.1.55
   H2O + crotonoyl-CoA(4-) ⇌ (S)-3-hydroxybutanoyl-CoA(4-)  (intracellular)
   Genes: GDI_1243 or MetaCyc_GJPS_326_MONOMER or MetaCyc_GJPS_686_MONOMER or MetaCyc_GJPS_1265_MONOMER

2. Acetyl-CoA:acetyl-CoA C-acetyltransferase, EC 2.3.1.16, 2.3.1.9
   CoA + acetoacetyl-CoA(4-) ⇌ 2 acetyl-CoA(4-)  (intracellular)
   Genes: GDI_1240

3. Acetyl-CoA:formate C-acetyltransferase, EC 1.97.1.4, 2.3.1.54
   CoA + pyruvate ⇌ acetyl-CoA(4-) + formate  (intracellular)
   Genes: GDI_1418 or GDI_1720 or GDI_1721 or GDI_1722 or GDI_1939 or GDI_1940 or GDI_1941 or GDI_1942 or GDI_2504

4. pyruvate:ferredoxin 2-oxidoreductase (CoA-acetylating), EC 1.2.7.-, 1.2.7.1
   H(+) + CO(2) + reduced ferredoxin + acetyl-CoA(4-) ⇌ CoA + oxidized ferredoxin + pyruvate  (intracellular)
   Genes: GDI_1418 or GDI_1720 or GDI_1721 or GDI_1722 or GDI_1939 or GDI_1940 or GDI_1941 or GDI_1942 or GDI_2504

5. pyruvate:pyruvate acetaldehydetransferase (decarboxylating), EC 2.2.1.6, 4.1.3.18
   H(+) + 2 pyruvate ⇌ CO(2) + 2-acetyllactate  (intracellular)
   Genes: GDI_0022 or GDI_0023 or GDI_2731 or MetaCyc_GJPS_22_MONOMER or MetaCyc_GJPS_23_MONOMER or MetaCyc_GJPS_368_MONOMER

6. (R)-Malate:NAD+ oxidoreductase (decarboxylating), EC 1.1.1.83
   (R)-malate(2-) + NAD(+) ⇌ NADH(2-) + CO(2) + pyruvate  (intracellular)
   Genes: GDI_0420

7. Succinate-semialdehyde:NAD+ oxidoreductase, EC 1.2.1.16, 1.2.1.24
   2 H(+) + NADH(2-) + succinate(2-) ⇌ 4-oxobutanoate + H2O + NAD(+)  (intracellular)
   Genes: GDI_0345 or GDI_0418 or GDI_2480 or GDI_2698

8. (R,R)-Butane-2,3-diol:NAD+ oxidoreductase, EC 1.1.1.4
   H(+) + NADH(2-) + (R)-acetoin ⇌ (R,R)-butane-2,3-diol + NAD(+)  (intracellular)
   Genes: GDI_2623

9. (R)-Acetoin:NAD+ oxidoreductase, EC 1.1.1.303, 1.1.1.4, 1.1.1.5
   H(+) + NADH(2-) + butane-2,3-dione ⇌ (R)-acetoin + NAD(+)  (intracellular)
   Genes: GDI_2623

10. R03544, EC 1.1.1.-
   H(+) + NADH(2-) + butanal ⇌ butan-1-ol + NAD(+)  (intracellular)

11. R03545, EC 1.1.1.-
   H(+) + butanal + NADPH ⇌ butan-1-ol + NADP(+)  (intracellular)

12. Succinate-semialdehyde:NADP+ oxidoreductase, EC 1.2.1.16, 1.2.1.79
   2 H(+) + succinate(2-) + NADPH ⇌ 4-oxobutanoate + H2O + NADP(+)  (intracellular)
   Genes: GDI_0345 or GDI_0418 or GDI_2480 or GDI_2698 or MetaCyc_GJPS_351_MONOMER or MetaCyc_GJPS_424_MONOMER or MetaCyc_GJPS_2521_MONOMER or MetaCyc_GJPS_2739_MONOMER

13. (R)-3-Hydroxybutanoyl-CoA:NADP+ oxidoreductase, EC 1.1.1.36
   H(+) + acetoacetyl-CoA(4-) + NADPH ⇌ (R)-3-hydroxybutanoyl-CoA(4-) + NADP(+)  (intracellular)
   Genes: GDI_3305

14. R04254, EC 2.3.1.-
   CoA + poly(3-hydroxybutyrate) ⇌ (R)-3-hydroxybutanoyl-CoA(4-)  (intracellular)
   Genes: GDI_3304

15. (3R)-3-Hydroxybutanoyl-CoA hydro-lyase, EC 1.1.1.36, 4.2.1.55
   H2O + crotonoyl-CoA(4-) ⇌ (R)-3-hydroxybutanoyl-CoA(4-)  (intracellular)
   Genes: MetaCyc_GJPS_686_MONOMER

16. 4-aminobutanoate:2-oxoglutarate aminotransferase, EC 2.6.1.19
   4-oxobutanoate + L-glutamate ⇌ 4-aminobutanoate + 2-oxoglutarate  (intracellular)
   Genes: GDI_0277 or MetaCyc_GJPS_284_MONOMER

17. 4-aminobutyrate transaminase (pyruvate dependent), EC 2.6.1.-, 2.6.1.96
   4-oxobutanoate + L-alanine zwitterion ⇌ 4-aminobutanoate + pyruvate  (intracellular)
   Genes: GDI_0277

18. Butanoyl-CoA:acetate CoA-transferase, EC 2.8.3.8
   acetyl-CoA(4-) + butyrate ⇌ butanoyl-CoA + acetate  (intracellular)

19. Succinate:ubiquinone oxidoreductase, EC 1.3.5.1
   succinate(2-) + Ubiquinone ⇌ Ubiquinol + fumarate(2-)  (intracellular)
   Genes: GDI_1403 or GDI_1404 or GDI_1405 or GDI_1406

20. Maleate cis-trans-isomerase, EC 5.2.1.1
   fumarate(2-) ⇌ maleate(2-)  (intracellular)

Genes: GDI_1243, MetaCyc_GJPS_326_MONOMER, MetaCyc_GJPS_686_MONOMER, MetaCyc_GJPS_1265_MONOMER, GDI_1240, GDI_0345, GDI_0418, GDI_2480, GDI_2698, MetaCyc_GJPS_351_MONOMER, MetaCyc_GJPS_424_MONOMER, MetaCyc_GJPS_2521_MONOMER, MetaCyc_GJPS_2739_MONOMER, GDI_0277, MetaCyc_GJPS_284_MONOMER, GDI_0022, GDI_0023, GDI_2731, MetaCyc_GJPS_22_MONOMER, MetaCyc_GJPS_23_MONOMER, MetaCyc_GJPS_368_MONOMER, GDI_3305, GDI_3304, GDI_0420, GDI_2623, GDI_1418, GDI_1720, GDI_1721, GDI_1722, GDI_1939, GDI_1940, GDI_1941, GDI_1942, GDI_2504, GDI_1403, GDI_1404, GDI_1405, GDI_1406

Subsystem: Butanoate metabolism